Porphyrin and chlorophyll metabolism in Hirschia baltica (strain ATCC 49814 / DSM 5838 / IFAM 1418)
Subsystem of Path2Models BMID000000140420, a genome-scale metabolic model of Hirschia baltica (strain ATCC 49814 / DSM 5838 / IFAM 1418). It holds 44 reactions and 54 genes.
The model assigns no subsystems; reactions are grouped by the KEGG pathway of their KEGG reaction, so a group may be only a fragment of its pathway. Arrows are two-way because the pipeline did not curate directions.

1. succinyl-CoA:glycine C-succinyltransferase (decarboxylating) (MNXR628_i), EC 2.3.1.37
   H(+) + glycine + succinyl-CoA(5-) <=> CoA + CO(2) + 5-aminolevulinate  (intracellular)
   Genes: Hbal_1370
   KEGG R00830

2. 5-aminolevulinate hydro-lyase (adding 5-aminolevulinate and cyclizing; porphobilinogen-forming) (MNXR4380_i), EC 4.2.1.24
   H(+) + 2 H2O + porphobilinogen(1-) <=> 2 5-aminolevulinate  (intracellular)
   Genes: Hbal_1365 or MetaCyc_GHMV_1382_MONOMER
   KEGG R00036

3. (S)-4-Amino-5-oxopentanoate 4,5-aminomutase (MNXR2422_i), EC 5.4.3.8
   5-aminolevulinate <=> (S)-4-amino-5-oxopentanoic acid zwitterion  (intracellular)
   Genes: MetaCyc_GHMV_346_MONOMER
   KEGG R02272

4. L-glutamate-semialdehyde: NADP+ oxidoreductase(L-glutamyl-tRNA(Glu)-forming) (MNXR48203_i), EC 1.2.1.70
   H(+) + NADPH + L-glutamyl-tRNA(Glu) <=> (S)-4-amino-5-oxopentanoic acid zwitterion + NADP(+) + tRNA(Glu)  (intracellular)
   KEGG R04109

5. magnesium-protoporphyrin-IX 13-monomethyl ester,NADPH:oxygen oxidoreductase (hydroxylating) (MNXR51738_i), EC 1.14.13.81
   H2O + NADP(+) + 131-hydroxy-magnesium-protoporphyrin IX 13-monomethyl ester <=> H(+) + dioxygen + NADPH + magnesium-protoporphyrin IX 13-monomethyl ester  (intracellular)
   KEGG R06265

6. S-adenosyl-L-methionine:magnesium-protoporphyrin-IX O-methyltransferase (MNXR51131_i), EC 2.1.1.11
   S-adenosyl-L-homocysteine + magnesium-protoporphyrin IX 13-monomethyl ester <=> S-adenosyl-L-methionine + Mg-protoporphyrin  (intracellular)
   KEGG R04237

7. coproporphyrinogen-III:S-adenosyl-L-methionine oxidoreductase(decarboxylating) (MNXR1273_i), EC 1.3.99.22
   2 CO(2) + 2 5'-deoxyadenosine + protoporphyrinogen(2-) + 2 L-methionine zwitterion <=> 2 S-adenosyl-L-methionine + coproporphyrinogen III(4-)  (intracellular)
   Genes: Hbal_3109 or Hbal_0740 or MetaCyc_GHMV_3157_MONOMER
   KEGG R06895

8. S-adenosyl-L-methionine:uroporphyrin-III C-methyltransferase (MNXR32574_i), EC 2.1.1.107
   H(+) + 2 S-adenosyl-L-homocysteine + dihydrosirohydrochlorin <=> 2 S-adenosyl-L-methionine + uroporphyrinogen III(8-)  (intracellular)
   Genes: Hbal_0501 or Hbal_2778
   KEGG R03194

9. S-adenosyl-L-methionine:precorrin-4 C11 methyltransferase (MNXR4113_i), EC 2.1.1.133
   H(+) + precorrin-5(8-) + S-adenosyl-L-homocysteine <=> precorrin-4(8-) + S-adenosyl-L-methionine  (intracellular)
   KEGG R05181

10. Uroporphyrinogen-III carboxy-lyase (MNXR5288_i), EC 4.1.1.37
   4 H(+) + uroporphyrinogen III(8-) <=> 4 CO(2) + coproporphyrinogen III(4-)  (intracellular)
   Genes: Hbal_3149 or MetaCyc_GHMV_3197_MONOMER
   KEGG R03197

11. Coproporphyrinogen:oxygen oxidoreductase(decarboxylating) (MNXR1272_i), EC 1.3.3.3
   2 H(+) + dioxygen + coproporphyrinogen III(4-) <=> 2 CO(2) + 2 H2O + protoporphyrinogen(2-)  (intracellular)
   Genes: Hbal_0740 or Hbal_3109 or MetaCyc_GHMV_751_MONOMER
   KEGG R03220

12. Uroporphyrinogen I carboxy-lyase (MNXR5289_i), EC 4.1.1.37
   4 H(+) + uroporphyrinogen I <=> 4 CO(2) + coproporphyrinogen I  (intracellular)
   Genes: Hbal_3149 or MetaCyc_GHMV_3197_MONOMER
   KEGG R04972

13. L-threonine-O-3-phosphate carboxy-lyase (MNXR5061_i), EC 4.1.1.81
   H(+) + O-phosphonato-L-threonine(2-) <=> CO(2) + (R)-1-ammoniopropan-2-yl phosphate(1-)  (intracellular)
   Genes: MetaCyc_GHMV_2196_MONOMER
   KEGG R06530

14. adenosylcobyric acid:(R)-1-aminopropan-2-yl phosphate ligase (MNXR469_i), EC 6.3.1.10
   H(+) + ADP + adenosylcobinamide phosphate(1-) + phosphate <=> (R)-1-ammoniopropan-2-yl phosphate(1-) + ATP + adenosylcobyrate  (intracellular)
   Genes: Hbal_2160 or Hbal_2161 or MetaCyc_GHMV_2195_MONOMER
   KEGG R06529

15. R05225 (MNXR36170_i), EC 6.3.5.10
   4 H(+) + 4 ADP + adenosylcobyrate + 4 L-glutamate + 4 phosphate <=> adenosylcob(III)yrinate a,c-diamide + 4 H2O + 4 ATP + 4 L-glutamine zwitterion  (intracellular)
   Genes: Hbal_2159 or MetaCyc_GHMV_2194_MONOMER
   KEGG R05225

16. ATP:cob(I)yrinic acid-a,c-diamide Cobeta-adenosyltransferase (MNXR55175_i), EC 2.5.1.17
   H(+) + ATP + Cob(I)yrinate a,c diamide <=> adenosylcob(III)yrinate a,c-diamide + triphosphate(4-)  (intracellular)
   Genes: Hbal_2154
   KEGG R05220

17. ATP:cobinamide Cobeta-adenosyltransferase (MNXR1053_i), EC 2.5.1.17
   H(+) + cob(I)inamide + ATP <=> triphosphate(4-) + adenosylcobinamide  (intracellular)
   Genes: Hbal_2154 or MetaCyc_GHMV_247_MONOMER or MetaCyc_GHMV_2189_MONOMER
   KEGG R07268

18. R05221 (MNXR495_i), EC 2.7.1.156
   H(+) + ADP + adenosylcobinamide phosphate(1-) <=> ATP + adenosylcobinamide  (intracellular)
   Genes: Hbal_2162
   KEGG R05221

19. R06558 (MNXR60183_i), EC 2.7.1.156
   H(+) + GTP + adenosylcobinamide <=> H(+) + GDP(2-) + adenosylcobinamide phosphate(1-)  (intracellular)
   Genes: Hbal_2162
   KEGG R06558

20. R05222 (MNXR356_i), EC 2.7.7.62
   H(+) + GTP + adenosylcobinamide phosphate(1-) <=> diphosphate(3-) + adenosylcobinamide-GDP  (intracellular)
   Genes: Hbal_2162 or MetaCyc_GHMV_2197_MONOMER
   KEGG R05222

21. R05223 (MNXR496_i), EC 2.7.8.26
   H(+) + GMP(3-) + adenosylcobalamin <=> adenosylcobinamide-GDP + alpha-ribazole  (intracellular)
   Genes: Hbal_2152 or MetaCyc_GHMV_2187_MONOMER
   KEGG R05223

22. R04594 (MNXR4671_i), EC 3.1.3.73
   alpha-ribazole + phosphate <=> alpha-ribazole 5'-phosphate(2-) + H2O  (intracellular)
   Genes: Hbal_2153 or MetaCyc_GHMV_2188_MONOMER
   KEGG R04594

23. Nicotinate-nucleotide:dimethylbenzimidazole phospho-D-ribosyltransferase (MNXR3837_i), EC 2.4.2.21
   H(+) + alpha-ribazole 5'-phosphate(2-) + nicotinate <=> 5,6-dimethylbenzimidazole + nicotinate beta-D-ribonucleotide  (intracellular)
   Genes: Hbal_1436 or Hbal_2151 or MetaCyc_GHMV_1455_MONOMER or MetaCyc_GHMV_2186_MONOMER
   KEGG R04148

24. protoheme IX farnesyltransferase (MNXR55622_i), EC 2.5.1.-
   H2O + heme b + Farnesyl diphosphate <=> diphosphate(3-) + ferroheme o  (intracellular)
   Genes: Hbal_1025 or MetaCyc_GHMV_1038_MONOMER
   KEGG R07411

25. R07412 (MNXR2936_i)
   ferroheme o <=> heme a  (intracellular)
   Genes: Hbal_1882
   KEGG R07412

26. L-glutamate:tRNA(Glu) ligase (AMP-forming) (MNXR48752_i), EC 6.1.1.17, 6.1.1.24
   ATP + L-glutamate + tRNA(Glu) <=> diphosphate(3-) + AMP + L-glutamyl-tRNA(Glu)  (intracellular)
   Genes: Hbal_1702 or Hbal_1889 or MetaCyc_GHMV_1724_MONOMER or MetaCyc_GHMV_1918_MONOMER
   KEGG R05578

27. adenosylcobyric acid:(R)-1-aminopropan-2-ol ligase (ADP-forming) (MNXR468_i), EC 6.3.1.10
   H(+) + adenosylcobinamide + ADP + phosphate <=> (2R)-2-hydroxypropylammonium + ATP + adenosylcobyrate  (intracellular)
   Genes: Hbal_2160 or Hbal_2161
   KEGG R07302

28. adenosylcobinamide amidohydrolase (MNXR494_i), EC 3.5.1.90
   H2O + adenosylcobinamide <=> (2R)-2-hydroxypropylammonium + adenosylcobyrate  (intracellular)
   Genes: Hbal_2160 or Hbal_2161
   KEGG R05226

29. ATP:cob(I)alamin Co-beta-adenosyltransferase (MNXR39725_i), EC 2.5.1.17
   H(+) + ATP + cob(I)alamin <=> triphosphate(4-) + adenosylcobalamin  (intracellular)
   Genes: MetaCyc_GHMV_247_MONOMER or MetaCyc_GHMV_2189_MONOMER
   KEGG R01492

30. R05224 (MNXR36169_i), EC 6.3.5.9
   2 H2O + 2 ATP + 2 L-glutamine zwitterion + hydrogenobyrinate <=> 2 H(+) + 2 ADP + 2 L-glutamate + 2 phosphate + hydrogenobyrinate a,c-diamide  (intracellular)
   Genes: MetaCyc_GHMV_3223_MONOMER or MetaCyc_GHMV_3_MONOMER or MetaCyc_GHMV_50_MONOMER or MetaCyc_GHMV_1875_MONOMER or MetaCyc_GHMV_2153_MONOMER or MetaCyc_GHMV_2261_MONOMER
   KEGG R05224

31. hydrogenobyrinic-acid-a,c-diamide:cobalt cobalt-ligase (ADP-forming) (MNXR55153_i), EC 6.6.1.2
   H2O + ATP + Co(2+) + hydrogenobyrinate a,c-diamide <=> 3 H(+) + ADP + phosphate + cob(II)yrinic acid a,c diamide(4-)  (intracellular)
   Genes: Hbal_0788 or Hbal_0789 or MetaCyc_GHMV_799_MONOMER or MetaCyc_GHMV_800_MONOMER
   KEGG R05227

32. protoporphyrinogen-IX:oxygen oxidoreductase (MNXR56673_i), EC 1.3.3.4
   3 hydrogen peroxide + Protoporphyrin <=> protoporphyrinogen(2-) + 3 dioxygen  (intracellular)
   Genes: MetaCyc_GHMV_3199_MONOMER
   KEGG R03222

33. magnesium-protoporphyrin-IX 13-monomethyl ester,NADPH:oxygen oxidoreductase (hydroxylating) (MNXR37660_i), EC 1.14.13.81
   2 H2O + NADP(+) + 131-oxo-magnesium-protoporphyrin IX 13-monomethyl ester <=> H(+) + dioxygen + NADPH + 131-hydroxy-magnesium-protoporphyrin IX 13-monomethyl ester  (intracellular)
   KEGG R06266

34. magnesium-protoporphyrin-IX 13-monomethyl ester,NADPH:oxygen oxidoreductase (hydroxylating) (MNXR37661_i), EC 1.14.13.81
   2 H2O + NADP(+) + divinyl protochlorophyllide a <=> H(+) + dioxygen + NADPH + 131-oxo-magnesium-protoporphyrin IX 13-monomethyl ester  (intracellular)
   KEGG R06267

35. Hydroxymethylbilane hydro-lyase(cyclizing) (MNXR5287_i), EC 4.2.1.75
   H2O + uroporphyrinogen III(8-) <=> preuroporphyrinogen(8-)  (intracellular)
   Genes: Hbal_0072
   KEGG R03165

36. porphobilinogen:(4-[2-carboxyethyl]-3-[carboxymethyl]pyrrol-2-yl)methyltransferase (hydrolysing) (MNXR2980_i), EC 2.5.1.61, 4.2.1.24, 4.3.1.8
   H2O + 4 porphobilinogen(1-) <=> 4 NH4(+) + preuroporphyrinogen(8-)  (intracellular)
   Genes: Hbal_0073
   KEGG R00084

37. Magnesium-protoporphyrin IX chelatase (MNXR55730_i), EC 6.6.1.1
   H2O + ATP + Mg(2+) + Protoporphyrin <=> 3 H(+) + ADP + phosphate + Mg-protoporphyrin  (intracellular)
   Genes: MetaCyc_GHMV_3150_MONOMER
   KEGG R03877

38. Chlorophyllide-a:NADP+ 7,8-oxidoreductase (MNXR38018_i), EC 1.3.1.33
   H(+) + NADPH + monovinyl protochlorophyllide a <=> NADP(+) + chlorophyllide a  (intracellular)
   KEGG R03845

39. ATP-dependent ferredoxin:protochlorophyllide-a 7,8-oxidoreductase (MNXR60060_i), EC 1.3.7.7
   reduced ferredoxin + 2 ATP + chlorophyllide a <=> oxidized ferredoxin + 2 ADP + 2 phosphate + monovinyl protochlorophyllide a  (intracellular)
   KEGG R06282

40. chlorophyllide-a:NADP+ oxidoreductase (MNXR38021_i), EC 1.3.1.33, 1.3.1.75
   H(+) + NADPH + divinyl protochlorophyllide a <=> NADP(+) + monovinyl protochlorophyllide a  (intracellular)
   KEGG R06896

41. protoheme ferro-lyase (protoporphyrin-forming) (MNXR55401_i), EC 4.99.1.1
   2 H(+) + heme b <=> Fe(2+) + Protoporphyrin  (intracellular)
   Genes: Hbal_3150 or MetaCyc_GHMV_3198_MONOMER
   KEGG R00310

42. S-Adenosyl-L-methionine:uroporphyrin-III C-methyltransferase (MNXR55914_i), EC 4.99.1.4
   H(+) + 2 H(+) + siroheme <=> Fe(2+) + sirohydrochlorin  (intracellular)
   Genes: Hbal_0501 or Hbal_2778
   KEGG R02864

43. S-Adenosyl-L-methionine:uroporphyrin-III C-methyltransferase (MNXR32398_i), EC 1.3.1.76, 2.1.1.107
   H(+) + NADH(2-) + sirohydrochlorin <=> NAD(+) + dihydrosirohydrochlorin  (intracellular)
   Genes: Hbal_0501 or Hbal_2778
   KEGG R03947

44. Precorrin 8X 11,12-methylmutase (MNXR32101_i), EC 5.4.1.2
   H(+) + precorrin-8X(7-) <=> hydrogenobyrinate  (intracellular)
   KEGG R05177

Genes: Hbal_1370, Hbal_3109, Hbal_0740, MetaCyc_GHMV_3157_MONOMER, MetaCyc_GHMV_751_MONOMER, Hbal_1025, MetaCyc_GHMV_1038_MONOMER, Hbal_3150, MetaCyc_GHMV_3198_MONOMER, Hbal_3149, MetaCyc_GHMV_3197_MONOMER, Hbal_0072, Hbal_0501, Hbal_2778, Hbal_0073, Hbal_1365, MetaCyc_GHMV_1382_MONOMER, Hbal_1702, Hbal_1889, MetaCyc_GHMV_1724_MONOMER, MetaCyc_GHMV_1918_MONOMER, Hbal_0788, Hbal_0789, MetaCyc_GHMV_799_MONOMER, MetaCyc_GHMV_800_MONOMER, Hbal_2154, Hbal_2159, MetaCyc_GHMV_2194_MONOMER, MetaCyc_GHMV_247_MONOMER, MetaCyc_GHMV_2189_MONOMER, Hbal_2162, MetaCyc_GHMV_2197_MONOMER, Hbal_2152, MetaCyc_GHMV_2187_MONOMER, Hbal_2153, MetaCyc_GHMV_2188_MONOMER, Hbal_1436, Hbal_2151, MetaCyc_GHMV_1455_MONOMER, MetaCyc_GHMV_2186_MONOMER, Hbal_1882, Hbal_2160, Hbal_2161, MetaCyc_GHMV_2195_MONOMER, MetaCyc_GHMV_346_MONOMER, MetaCyc_GHMV_3223_MONOMER, MetaCyc_GHMV_3_MONOMER, MetaCyc_GHMV_50_MONOMER, MetaCyc_GHMV_1875_MONOMER, MetaCyc_GHMV_2153_MONOMER, MetaCyc_GHMV_2261_MONOMER, MetaCyc_GHMV_2196_MONOMER, MetaCyc_GHMV_3150_MONOMER, MetaCyc_GHMV_3199_MONOMER